Exchange/demand reaction in Helicobacter pylori HUP B14
Subsystem of AGORA2 Helicobacter pylori HUP B14, a genome-scale metabolic model of Helicobacter pylori HUP B14, version 2.01. It holds 127 reactions and 103 genes.
Reactions are grouped by the subsystem they have in other AGORA2 strains.

1. Demand for ATP, Cytosolic (DM_atp_c_)
   ATP + H2O => ADP + H+ + phosphate  (cytoplasm)

2. DNA replication (dreplication)
   => DNA replication  (cytoplasm)
   Genes: unknown genes and (HPB14_RS03190 or WP_001154013.1) and unknown genes and HPB14_RS04200 and unknown genes and HPB14_RS03600 and unknown gene and (WP_001182035.1 or HPB14_RS04195) and unknown gene and HPB14_RS06965 and unknown gene and (WP_014658393.1 or HPB14_RS00085) and HPB14_RS04985 and unknown genes and HPB14_RS03090 and unknown gene and (WP_000482468.1 or HPB14_RS05935) and HPB14_RS07315 and (WP_000681492.1 or HPB14_RS00590)

3. Protein biosynthesis (pbiosynthesis)
   => Protein biosynthesis  (cytoplasm)
   Genes: HPB14_RS04910 and HPB14_RS03990 and HPB14_RS06245 and HPB14_RS05930 and (HPB14_RS05390 or WP_001223531.1) and HPB14_RS06235 and HPB14_RS01475 and HPB14_RS06230 and HPB14_RS06200 and HPB14_RS06260 and HPB14_RS00895 and HPB14_RS06300 and unknown gene and HPB14_RS06290 and HPB14_RS05680 and HPB14_RS01565 and HPB14_RS00625 and HPB14_RS05975 and HPB14_RS04825 and HPB14_RS06275 and HPB14_RS03590 and HPB14_RS06310 and HPB14_RS05460 and HPB14_RS07525 and HPB14_RS04905 and HPB14_RS06175 and HPB14_RS04745 and HPB14_RS05685 and HPB14_RS06240 and HPB14_RS06285 and HPB14_RS02225 and HPB14_RS06265 and HPB14_RS00425 and HPB14_RS06295 and HPB14_RS06195 and HPB14_RS03865 and HPB14_RS06765 and HPB14_RS02000 and HPB14_RS00615 and HPB14_RS06250 and HPB14_RS06270 and HPB14_RS05640 and HPB14_RS02525 and HPB14_RS06255 and HPB14_RS04730 and HPB14_RS06305 and HPB14_RS07490 and HPB14_RS02810 and HPB14_RS06895 and (WP_000126878.1 or HPB14_RS03040) and HPB14_RS06190 and HPB14_RS04300 and HPB14_RS00420 and HPB14_RS05430 and HPB14_RS05690 and HPB14_RS05715 and HPB14_RS06280 and HPB14_RS05450 and HPB14_RS00380 and HPB14_RS05910 and HPB14_RS06225 and HPB14_RS03380 and HPB14_RS03915 and unknown genes and HPB14_RS04685 and HPB14_RS06315 and HPB14_RS06185 and HPB14_RS05940 and HPB14_RS05665 and HPB14_RS04245 and HPB14_RS00630 and HPB14_RS07070 and HPB14_RS00985 and HPB14_RS01470 and HPB14_RS05670 and HPB14_RS06220

4. RNA transcription (rtranscription)
   => RNA transcription  (cytoplasm)
   Genes: (HPB14_RS00445 or WP_000725858.1) and (HPB14_RS03360 or WP_014658464.1) and HPB14_RS06180 and HPB14_RS05675 and HPB14_RS03475 and unknown gene and HPB14_RS05435 and unknown genes and HPB14_RS07240 and unknown gene and (HPB14_RS06900 or WP_001112469.1) and HPB14_RS05675

Boundary reactions, cytoplasm, leaves the system: 4-Hydroxy-benzyl alcohol; 5-deoxyribose; 5-Methylthio-D-ribose; S-Adenosyl-4-methylthio-2-oxobutanoate; Sodium; Biotin; 5-Deoxyadenosine; L-homocysteine.

Boundary reactions, cytoplasm, both ways: 4,5-dihydroxy-2,3-pentanedione; Produced biomass; Sulfur.

Boundary reactions, extracellular, both ways: 7-Aminoclonazepam; chenodeoxycholate; Acetate; Acetoacetate; Adenine; Adenosylcobalamin; 2-Oxoglutarate; L-alanine; L-alanyl-L-aspartate; L-alanyl-L-glutamine; L-alanyl-L-glutamate; L-alanylglycine; L-alanyl-L-histidine; L-alanyl-L-leucine; L-alanyl-L-threonine; 7-Amino Nitrozepam; L-arginine; L-asparagine; L-aspartate; Biotin; Butyrate; benzoate; Benzamide; calcium(2+); Cadmium; L-cysteinylglycine; Chloramphenicol; Cholate; Chloride; Carbon dioxide; Co2+; Cu2+; L-cysteine; Clonazepam; deoxycholic acid; glycochenodeoxycholate; Fe2+; Fe3+; Folate; Fumarate; D-Galactose; glycocholate; D-glucose; D-gluconate; L-glutamine; L-glutamate; Glycine; Glycyl-L-asparagine; Glycyl-L-aspartate; glycine betaine; Glycerol; Gly-Cys; Glycyl-L-glutamine; Glycyl-L-glutamate; Glycylleucine; Glycyl-L-methionine; Glycylphenylalanine; Glycylproline; Glycyl-L-tyrosine; proton; Water; Hydrogen sulfide; Hg2+; L-histidine; Hypoxanthine; L-isoleucine; potassium; L-lactate; L-leucine; L-lysine; L-malate; D-Methionine; L-methionine; L-methionyl-L-alanine; L-methionine-R-sulfoxide; L-Methionine Sulfoxide; magnesium; Mn2+; Menaquinone 8; Sodium; Nicotinamide; Nitrosochloramphenicol; Ammonium; nickel; Nitrite; Nitrazepam, Benzalin, Neozepam; O2; Lead; L-phenylalanine; Protoheme; hydrogenphosphate; Pimelate; (R)-Pantothenate; Diphosphate; L-proline; Putrescine; Pyridoxine; Pyruvate; Riboflavin; L-serine; sulfate; Spermidine; Succinate; Taurine; taurocholate; taurochenodeoxycholate; Taurodeoxycholic acid; Thiamin; Thymidine; Urea; L-valine; Zinc.

Genes: HPB14_RS03190, WP_001154013.1, HPB14_RS04200, HPB14_RS03600, WP_001182035.1, HPB14_RS04195, HPB14_RS06965, WP_014658393.1, HPB14_RS00085, HPB14_RS04985, HPB14_RS03090, WP_000482468.1, HPB14_RS05935, HPB14_RS07315, WP_000681492.1, HPB14_RS00590, HPB14_RS04910, HPB14_RS03990, HPB14_RS06245, HPB14_RS05930, HPB14_RS05390, WP_001223531.1, HPB14_RS06235, HPB14_RS01475, HPB14_RS06230, HPB14_RS06200, HPB14_RS06260, HPB14_RS00895, HPB14_RS06300, HPB14_RS06290, HPB14_RS05680, HPB14_RS01565, HPB14_RS00625, HPB14_RS05975, HPB14_RS04825, HPB14_RS06275, HPB14_RS03590, HPB14_RS06310, HPB14_RS05460, HPB14_RS07525, HPB14_RS04905, HPB14_RS06175, HPB14_RS04745, HPB14_RS05685, HPB14_RS06240, HPB14_RS06285, HPB14_RS02225, HPB14_RS06265, HPB14_RS00425, HPB14_RS06295, HPB14_RS06195, HPB14_RS03865, HPB14_RS06765, HPB14_RS02000, HPB14_RS00615, HPB14_RS06250, HPB14_RS06270, HPB14_RS05640, HPB14_RS02525, HPB14_RS06255, HPB14_RS04730, HPB14_RS06305, HPB14_RS07490, HPB14_RS02810, HPB14_RS06895, WP_000126878.1, HPB14_RS03040, HPB14_RS06190, HPB14_RS04300, HPB14_RS00420, HPB14_RS05430, HPB14_RS05690, HPB14_RS05715, HPB14_RS06280, HPB14_RS05450, HPB14_RS00380, HPB14_RS05910, HPB14_RS06225, HPB14_RS03380, HPB14_RS03915, HPB14_RS04685, HPB14_RS06315, HPB14_RS06185, HPB14_RS05940, HPB14_RS05665, HPB14_RS04245, HPB14_RS00630, HPB14_RS07070, HPB14_RS00985, HPB14_RS01470, HPB14_RS05670, HPB14_RS06220, HPB14_RS00445, WP_000725858.1, HPB14_RS03360, WP_014658464.1, HPB14_RS06180, HPB14_RS05675, HPB14_RS03475, HPB14_RS05435, HPB14_RS07240, HPB14_RS06900, WP_001112469.1